One subsystem of Bacillus anthracis str. 'Ames Ancestor' (ModelSEED/ProjectNotebooks), a genome-scale metabolic model of Bacillus anthracis str. 'Ames Ancestor': 8 reactions and 5 genes.
The model file names no subsystems; reactions are grouped by the subsystem or pathway that their identifiers have in BiGG, VMH, KEGG or MetaCyc, so a group may be only a fragment of its pathway.

1. GTP 7,8-8,9-dihydrolase (pyrophosphate-forming), EC 3.5.4.25
   GTP + 3 H2O => PPi + 2,5-Diamino-6-(5'-phosphoribosylamino)-4-pyrimidineone + H+ + Formate  (cytosol)
   Genes: peg_4300

2. 2,5-Diamino-6-hydroxy-4-(5-phosphoribosylamino)-pyrimidine, EC 3.5.4.26
   2,5-Diamino-6-(5'-phosphoribosylamino)-4-pyrimidineone + H+ + H2O => NH3 + 5-Amino-6--5-phosphoribosylaminouracil  (cytosol)
   Genes: peg_4298

3. 5-amino-6-(5-phosphoribitylamino)uracil:NADP+ 1'-oxidoreductase, EC 1.1.1.193
   NADP + 5-Amino-6--5-phosphoribitylaminouracil <=> NADPH + H+ + 5-Amino-6--5-phosphoribosylaminouracil  (cytosol)
   Genes: peg_4298

4. 3,4-Dihydroxy-2-butanone 4-phosphate synthase, EC 4.1.99.12
   D-Ribulose5-phosphate => H+ + 3-4-dihydroxy-2-butanone4-phosphate + Formate  (cytosol)
   Genes: peg_4300

5. 6,7-Dimethyl-8-(1-D-ribityl)lumazine:6,7-dimethyl-8-(1-D-ribityl), EC 2.5.1.78
   3-4-dihydroxy-2-butanone4-phosphate + 4--1-D-Ribitylamino-5-aminouracil <=> 6-7-Dimethyl-8--1-D-ribityllumazine + Phosphate + H+ + 2 H2O  (cytosol)
   Genes: peg_4301

6. 6,7-Dimethyl-8-(1-D-ribityl)lumazine:6,7-dimethyl-8-(1-D-ribityl), EC 2.5.1.9
   2 6-7-Dimethyl-8--1-D-ribityllumazine => Riboflavin + 4--1-D-Ribitylamino-5-aminouracil  (cytosol)
   Genes: peg_4299

7. ATP:riboflavin 5'-phosphotransferase, EC 2.7.1.26
   ATP + Riboflavin <=> FMN + ADP  (cytosol)
   Genes: peg_3924

8. ATP:FMN adenylyltransferase, EC 2.7.7.2
   ATP + FMN => PPi + FAD  (cytosol)
   Genes: peg_3924

Subsystem: Riboflavin metabolism